Styrene degradation - Methylobacterium sp. DM1
KEGG pathway metd00643
Organism: Methylobacterium sp. DM1 (Prokaryotes > Bacteria > Alphaproteobacteria > Methylobacterium)
Derived from the reference map by orthology, which does not show that the pathway is active here.
Only part of this genome's gene assignments is listed here.
Class: Metabolism > Xenobiotics biodegradation and metabolism

## Reactions
  4-Maleylacetoacetate <=> 4-Fumarylacetoacetate (R03181, EC 5.2.1.2). Catalysed by maleylacetoacetate isomerase: maiA (C0214_14845).
  Lactoyl-CoA => (S)-Lactate. Lactoyl-CoA + Acetate <=> (S)-Lactate + Acetyl-CoA (R05508, EC 2.8.3.1). Catalysed by propionate CoA-transferase: C0214_11770.
  Acrylamide => Acrylic acid. Acrylic acid + Ammonia <=> Acrylamide + H2O (R05551, EC 3.5.1.4). Catalysed by amidase: C0214_07555, C0214_18510.
  2-Phenylacetamide => Phenylacetic acid. 2-Phenylacetamide + H2O <=> Phenylacetic acid + Ammonia (R02540, EC 3.5.1.4). Catalysed by amidase: C0214_07555, C0214_18510.
